Carbapenem biosynthesis in an organism or community that the file does not name
Subsystem of kegg_model (ArnaudBelcour/kegg2bipartitegraph), a genome-scale metabolic model of an organism or community that the file does not name. It holds 32 reactions and 23 genes.

1. R13554
   L-Glutamate → L-Glutamate 5-semialdehyde  (cytosol)
   Genes: K18538 or K18539

2. L-glutamate 5-semialdehyde dehydratase (spontaneous)
   L-Glutamate 5-semialdehyde → (S)-1-Pyrroline-5-carboxylate + H2O  (cytosol)

3. malonyl-CoA:(S)-1-pyrroline-5-carboxylate malonyltransferase (cyclizing)
   Malonyl-CoA + (S)-1-Pyrroline-5-carboxylate + H2O → CoA + (2S,5S)-trans-Carboxymethylproline + CO2  (cytosol)
   Genes: K18317 or K18583

4. (2S,5S)-5-carboxymethylproline cyclo-ligase (AMP-forming)
   ATP + (2S,5S)-trans-Carboxymethylproline → AMP + Diphosphate + (3S,5S)-Carbapenam-3-carboxylic acid  (cytosol)
   Genes: K18316 or K18582

5. (3S,5S)-carbapenam-3-carboxylate,2-oxoglutarate:oxygen oxidoreductase (dehydrating)
   (3S,5S)-Carbapenam-3-carboxylic acid + 2-Oxoglutarate + Oxygen → (5R)-Carbapen-2-em-3-carboxylate + Succinate + CO2 + H2O  (cytosol)
   Genes: K18315

6. (2R,3R,5S)-2-(S-pantetheinyl)-carbapenam-3-carboxylate lyase
   Pantetheine + (3S,5S)-Carbapenam-3-carboxylic acid + S-Adenosyl-L-methionine → (2R,3R,5R)-2-(S-Pantetheinyl)-carbapenam-3-carboxylate + 5'-Deoxyadenosine + L-Methionine  (cytosol)
   Genes: K18563

7. S-adenosyl-L-methionine:(2R,3R,5S)-2-(S-pantetheinyl)-carbapenam-3-carboxylate 6-C-methyltransferase
   (2R,3R,5R)-2-(S-Pantetheinyl)-carbapenam-3-carboxylate + 2 S-Adenosyl-L-methionine + Reduced acceptor → (2R,3R,5S,6R)-6-(Methyl)-2-(S-pantetheinyl)-carbapenam-3-carboxylate + S-Adenosyl-L-homocysteine + 5'-Deoxyadenosine + L-Methionine + Acceptor  (cytosol)
   Genes: K18537

8. S-adenosyl-L-methionine:(2R,3R,5S,6R)-6-(methyl)-2-(S-pantetheinyl)-carbapenam-3-carboxylate 6-C-methyltransferase
   (2R,3R,5S,6R)-6-(Methyl)-2-(S-pantetheinyl)-carbapenam-3-carboxylate + 2 S-Adenosyl-L-methionine + Reduced acceptor → (2R,3R,5S,6R)-6-(Ethyl)-2-(S-pantetheinyl)-carbapenam-3-carboxylate + S-Adenosyl-L-homocysteine + 5'-Deoxyadenosine + L-Methionine + Acceptor  (cytosol)
   Genes: K18537

9. R13555
   (2R,3R,5S,6R)-6-(Ethyl)-2-(S-pantetheinyl)-carbapenam-3-carboxylate → C23073  (cytosol)

10. R13547
   C23073 + H2O → 8-Dehydroxythienamycin + Pantothenate  (cytosol)
   Genes: K18572

11. R13548
   8-Dehydroxythienamycin + Acetyl-CoA → PS-5 + CoA  (cytosol)
   Genes: K18566

12. R13553
   8-Dehydroxythienamycin + 2-Oxoglutarate + Oxygen → Thienamycin + Succinate + CO2  (cytosol)
   Genes: K18562

13. acetyl-CoA:thienamycin N-acetyltransferase
   Acetyl-CoA + Thienamycin → CoA + N-Acetylthienamycin  (cytosol)
   Genes: K18566

14. L-glutamate-5-semialdehyde:NADP+ 5-oxidoreductase (phosphorylating)
   L-Glutamate 5-semialdehyde + Orthophosphate + NADP+ → L-Glutamyl 5-phosphate + NADPH + H+  (cytosol)
   Genes: K00147 or K12657

15. L-proline:(acceptor) oxidoreductase
   L-Proline + FAD → (S)-1-Pyrroline-5-carboxylate + FADH2  (cytosol)
   Genes: K18318 or K18319

16. CoA nucleotidohydrolase
   CoA + H2O → Pantetheine 4'-phosphate + Adenosine 3',5'-bisphosphate  (cytosol)
   Genes: K17879 or K18568

17. pantetheine-4'-phosphate phosphohydrolase
   Pantetheine 4'-phosphate + H2O → Pantetheine + Orthophosphate  (cytosol)
   Genes: K18569

18. R10749
   C20821 + Pantetheine → OA-6129 A  (cytosol)

19. OA-6129-A,2-oxoglutarate:oxygen oxidoreductase (8-hydroxylating)
   OA-6129 A + 2-Oxoglutarate + Oxygen → OA-6129 B2 + Succinate + CO2  (cytosol)
   Genes: K18562

20. R10750
   OA-6129 B2 → OA-6129 B1  (cytosol)
   Genes: K18570

21. 3'-phosphoadenylyl-sulfate:OA-6129-B1 sulfotransferase
   3'-Phosphoadenylyl sulfate + OA-6129 B1 → Adenosine 3',5'-bisphosphate + OA-6129 C  (cytosol)
   Genes: K18571

22. OA-6129-C amidohydrolase
   OA-6129 C + H2O → Deacetylepithienamycin F + Pantothenate  (cytosol)
   Genes: K18572

23. acetyl-CoA:deacetyl-MM17880 N-acetyltransferase
   Acetyl-CoA + Deacetylepithienamycin F → CoA + Epithienamycin F  (cytosol)
   Genes: K18566

24. epithienamycin-F,2-oxoglutarate:oxygen oxidoreductase (dehydrating)
   Epithienamycin F + 2-Oxoglutarate + Oxygen → Epithienamycin E + Succinate + CO2 + H2O  (cytosol)
   Genes: K18565

25. epithienamycin-E,2-oxoglutarate:oxygen oxidoreductase (sulfoxidation)
   Epithienamycin E + 2-Oxoglutarate + Oxygen → MM 4550 + Succinate + CO2  (cytosol)
   Genes: K18565

26. ATP:L-glutamate 5-phosphotransferase
   ATP + L-Glutamate → ADP + L-Glutamyl 5-phosphate  (cytosol)
   Genes: K00931 or K12657

27. R10753
   C20818 → C20822  (cytosol)

28. R10756
   C20822 → Northienamycin  (cytosol)

29. R10754
   C20822 → C20823  (cytosol)

30. R10755
   C20823 → C20819  (cytosol)

31. R10739
   C20819 → 2,3-Dihydrothienamycin  (cytosol)

32. 2,3-dihydrothienamycin,2-oxoglutarate:oxygen oxidoreductase (dehydrating)
   2,3-Dihydrothienamycin + 2-Oxoglutarate + Oxygen → Thienamycin + Succinate + CO2 + H2O  (cytosol)
   Genes: K18565

Genes: K18571, K18538, K18539, K18318, K18319, K18565, K18570, K18317, K18583, K18566, K18315, K18562, K17879, K18568, K00147, K12657, K18537, K18563, K18569, K00931, K18316, K18582, K18572